Lysine biosynthesis in Paraprevotella clara (metagenomic species pangenome msp_0026)
Subsystem of Gut microbiome atlas model msp_0026, a genome-scale metabolic model of Paraprevotella clara (metagenomic species pangenome msp_0026). It holds 15 reactions.
The model file names no subsystems; reactions are grouped by the subsystem or pathway that their identifiers have in BiGG, VMH, KEGG or MetaCyc, so a group may be only a fragment of its pathway.

reaction | equation | compartment | EC | gene rule | PMID
rxn01423: L-2-Aminoadipate:2-oxoglutarate aminotransferase | 2-Oxoglutarate + L-2-Aminoadipate <-> L-Glutamate + 2-Oxoadipate | cytosol | 2.6.1.39 | - | -
rxn03086: Acetyl-L,L-diaminopimelate aminotransferase | 2-Oxoglutarate + N-acetyl-LL-2,6-diaminopimelate <-> L-Glutamate + L-2-Acetamido-6-oxopimelate | cytosol | 2.6.1.- | - | -
rxn03087: N-Succinyl-L-2,6-diaminoheptanedioate:2-ocoglytarate | 2-Oxoglutarate + N-Succinyl-L-2,6-diaminopimelate <-> L-Glutamate + N-Succinyl-L-2-amino-6-oxopimelate | cytosol | 2.6.1.17 | - | -
rxn03030: Acetyl-CoA:L-2,3,4,5-tetrahydrodipicolinate N2-acetyltransferase | H2O + Acetyl-CoA + tetrahydrodipicolinate <-> CoA + L-2-Acetamido-6-oxopimelate | cytosol | 2.3.1.89 | - | -
rxn01972: N6-Acetyl-LL-2,6-diaminoheptanedioate amidohydrolase | H2O + N-acetyl-LL-2,6-diaminopimelate -> Acetate + LL-2,6-Diaminopimelate | cytosol | 3.5.1.47 | - | -
rxn01973: N-Succinyl-LL-2,6-diaminoheptanedioate amidohydrolase | H2O + N-Succinyl-L-2,6-diaminopimelate <-> Succinate + LL-2,6-Diaminopimelate | cytosol | 3.5.1.18 | - | -
rxn01974: LL-2,6-Diaminoheptanedioate 2-epimerase | LL-2,6-Diaminopimelate <-> meso-2,6-Diaminopimelate | cytosol | 5.1.1.7 | - | -
rxn00313: meso-2,6-Diaminoheptanedioate carboxy-lyase | H+ + meso-2,6-Diaminopimelate -> CO2 + L-Lysine | cytosol | 4.1.1.20 | - | -
rxn00510: N6-(L-1,3-Dicarboxypropyl)-L-lysine:NAD+ oxidoreductase | NADH + 2-Oxoglutarate + L-Lysine + H+ -> H2O + NAD + Saccharopine | cytosol | 1.5.1.7 | - | -
rxn01991: meso-2,6-diaminoheptanedioate:NADP+ oxidoreductase (deaminating) | H2O + NADP + meso-2,6-Diaminopimelate <-> NADPH + NH3 + H+ + L-2-Amino-6-oxopimelate | cytosol | 1.4.1.16 | - | -
rxn02011: UDP-N-acetylmuramoyl-L-alanyl-D-glutamate:meso-2,6- | ATP + meso-2,6-Diaminopimelate + UDP-N-acetylmuramoyl-L-alanyl-D-glutamate -> ADP + Phosphate + H+ + UDP-N-acetylmuramoyl-L-alanyl-D-gamma-glutamyl-meso-2-6-diaminopimelate | cytosol | 6.3.2.13 | - | -
rxn03164: UDP-N-acetylmuramoyl-L-alanyl-D-glutamyl-meso-2,6- | ATP + Ala-Ala + UDP-N-acetylmuramoyl-L-alanyl-D-gamma-glutamyl-meso-2-6-diaminopimelate -> ADP + Phosphate + H+ + UDP-N-acetylmuramoyl-L-alanyl-D-glutamyl-6-carboxy-L-lysyl-D-alanyl- D-alanine | cytosol | 6.3.2.10, 6.3.2.15 | - | -
rxn07441: LL-2,6-diaminoheptanedioate:2-oxoglutarate aminotransferase | 2-Oxoglutarate + LL-2,6-Diaminopimelate -> H2O + L-Glutamate + H+ + tetrahydrodipicolinate | cytosol | 2.6.1.83 | - | -
rxn02928: 2,3,4,5-Tetrahydrodipicolinate:NAD+ oxidoreductase | NAD + tetrahydrodipicolinate <-> NADH + H+ + Dihydrodipicolinate | cytosol | 1.3.1.26 | - | -
rxn02929: 2,3,4,5-Tetrahydrodipicolinate:NADP+ oxidoreductase | NADP + tetrahydrodipicolinate <-> NADPH + H+ + Dihydrodipicolinate | cytosol | 1.3.1.26 | - | -